# Cardiolipin Biosynthesis CL(i-12:0/i-16:0/19:0/i-20:0) (SMP0568705)

Organism: Bos taurus
Category: Metabolite Pathway / Metabolic
Propagated by homology from SMP0442070

## Description
Cardiolipin (CL) is an important component of the inner mitochondrial membrane where it constitutes about 20% of the total lipid composition. It is essential for the optimal function of numerous enzymes that are involved in mitochondrial energy metabolism (Wikipedia). Cardiolipin biosynthesis occurs mainly in the mitochondria, but there also exists an alternative synthesis route for CDP-diacylglycerol that takes place in the endoplasmic reticulum. This second route may supplement this pathway. All membrane-localized enzymes are coloured dark green in the image. First, dihydroxyacetone phosphate (or glycerone phosphate) from glycolysis is used by the cytosolic enzyme glycerol-3-phosphate dehydrogenase [NAD(+)] to synthesize sn-glycerol 3-phosphate. Second, the mitochondrial outer membrane enzyme glycerol-3-phosphate acyltransferase esterifies an acyl-group to the sn-1 position of sn-glycerol 3-phosphate to form 1-acyl-sn-glycerol 3-phosphate (lysophosphatidic acid or LPA). Third, the enzyme 1-acyl-sn-glycerol-3-phosphate acyltransferase converts LPA into phosphatidic acid (PA or 1,2-diacyl-sn-glycerol 3-phosphate) by esterifying an acyl-group to the sn-2 position of the glycerol backbone. PA is then transferred to the inner mitochondrial membrane to continue cardiolipin synthesis. Fourth, magnesium-dependent phosphatidate cytidylyltransferase catalyzes the conversion of PA into CDP-diacylglycerol. Fifth, CDP-diacylglycerol--glycerol-3-phosphate 3-phosphatidyltransferase synthesizes phosphatidylglycerophosphate (PGP). Sixth, phosphatidylglycerophosphatase and protein-tyrosine phosphatase dephosphorylates PGP to form phosphatidylglycerol (PG). Last, cardiolipin synthase catalyzes the synthesis of cardiolipin by transferring a phosphatidyl group from a second CDP-diacylglycerol to PG. It requires a divalent metal cation cofactor.

## Proteins
Glycerol-3-phosphate dehydrogenase [NAD(+)], cytoplasmic (GPD1, Q5EA88); Glycerol-3-phosphate dehydrogenase [NAD(+)], cytoplasmic (GPD1, Q2HJE6); Phosphatidate cytidylyltransferase 2 (CDS2, A0JNC1); CDP-diacylglycerol--glycerol-3-phosphate 3-phosphatidyltransferase, mitochondrial (PGS1, Q2KJ28); Glycerol-3-phosphate acyltransferase; 1-Acyl-sn-glycerol-3-phosphate acyltransferase epsilon; Phosphatidylglycerophosphatase and protein-tyrosine phosphatase 1; Cardiolipin synthase

## Genes in the diagram
GPAM, AGPAT4, PTPMT1, CRLS1

## Metabolites
CDP-DG(i-12:0/i-16:0); Coenzyme A; Cytidine monophosphate; Cytidine triphosphate; Dihydroxyacetone phosphate; Glycerol 3-phosphate; Hydrogen Ion; Isododecanoyl-CoA; Isohexadecanoyl-CoA; LysoPA(i-12:0/0:0); NAD; NADH; PA(i-12:0/i-16:0); PG(16:0/16:0); PGP(i-12:0/i-16:0); Phosphate; Pyrophosphate; Water

## Reactions among these elements
1. Dihydroxyacetone phosphate + NADH => Glycerol 3-phosphate + NAD; catalyst: Glycerol-3-phosphate dehydrogenase [NAD(+)], cytoplasmic (GPD1)
2. Isododecanoyl-CoA + Glycerol 3-phosphate => Coenzyme A + LysoPA(i-12:0/0:0); catalyst: Glycerol-3-phosphate acyltransferase
3. LysoPA(i-12:0/0:0) + Isohexadecanoyl-CoA => PA(i-12:0/i-16:0) + Coenzyme A; catalyst: 1-Acyl-sn-glycerol-3-phosphate acyltransferase epsilon
4. Cytidine triphosphate + PA(i-12:0/i-16:0) => Pyrophosphate + CDP-DG(i-12:0/i-16:0); catalyst: Phosphatidate cytidylyltransferase 2
5. CDP-DG(i-12:0/i-16:0) + Glycerol 3-phosphate => PGP(i-12:0/i-16:0) + Cytidine monophosphate; catalyst: CDP-diacylglycerol--glycerol-3-phosphate 3-phosphatidyltransferase, mitochondrial

## References
PMID 16305752, PMID 16276094, PMID 19393038